AGORA 1.03 Eikenella corrodens ATCC 23834: Urea cycle
Organism: Eikenella corrodens ATCC 23834
4 reactions and 2 genes.

1. Arginase, EC 3.5.3.1
   L-argininium(1+) + Water -> Ornithine + Urea  (cytosol)

2. Ornithine Decarboxylase, EC 4.1.1.17
   proton + Ornithine -> carbon dioxide + Putrescine  (cytosol)
   Genes: g.2194.peg.1049

3. Spermidine Synthase, EC 2.5.1.16
   S-Adenosylmethioninamine + Putrescine -> 5-Methylthioadenosine + proton + Spermidine  (cytosol)
   Genes: g.2194.peg.1285

4. L-Glutamate 5-Semialdehyde Dehydratase (Spontaneous)
   L-Glutamate 5-semialdehyde -> 1-Pyrroline-5-carboxylate + Water + proton  (cytosol)
   Genes: unknown gene